Terpenoid backbone biosynthesis in Lacticaseibacillus rhamnosus
Subsystem of Lactobacillus rhamnosus PEL5 (Tjmoutinho/Lactobacillus), a genome-scale metabolic model of Lacticaseibacillus rhamnosus. It holds 9 reactions and 11 genes.
The model file names no subsystems; reactions are grouped by the subsystem or pathway that their identifiers have in BiGG, VMH, KEGG or MetaCyc, so a group may be only a fragment of its pathway.

- ATP + Mevalonic acid <=> ADP + H+ + 5-phosphomevalonate in the cytosol. ATP:(R)-mevalonate 5-phosphotransferase (EC 2.7.1.36), encoded by 1457395_._3_._peg_._771 or 1457395_._3_._peg_._2860.
- ATP + H+ + 5-phosphomevalonate <=> ADP + 5-diphosphomevalonate in the cytosol. ATP:(R)-5-phosphomevalonate phosphotransferase (EC 2.7.4.2), encoded by 1457395_._3_._peg_._6.
- ATP + 5-diphosphomevalonate => ADP + Phosphate + CO2 + Isopentenyldiphosphate in the cytosol. ATP:(R)-5-diphosphomevalonate carboxy-lyase (adding ATP; isopentenyl-diphosphate-forming) (EC 4.1.1.33), encoded by 1457395_._3_._peg_._770.
- Isopentenyldiphosphate + Farnesyldiphosphate => PPi + H+ + Geranylgeranyl diphosphate in the cytosol. trans,trans-Farnesyl-diphosphate:isopentenyl-diphosphate farnesyltranstransferase (EC 2.5.1.29), encoded by (1457395_._3_._peg_._215 or 1457395_._3_._peg_._2566) or 1457395_._3_._peg_._214.
- Isopentenyldiphosphate <=> DMAPP in the cytosol. Isopentenyl-diphosphate delta3-delta2-isomerase (EC 5.3.3.2), encoded by 1457395_._3_._peg_._769.
- Isopentenyldiphosphate + DMAPP => PPi + H+ + Geranyldiphosphate in the cytosol. Dimethylallyl-diphosphate:isopentenyl-diphosphate (EC 2.5.1.1), encoded by 1457395_._3_._peg_._1623.
- Isopentenyldiphosphate + Geranyldiphosphate => PPi + H+ + Farnesyldiphosphate in the cytosol. Geranyl-diphosphate:isopentenyl-diphosphate geranyltrans-transferase (EC 2.5.1.10), encoded by 1457395_._3_._peg_._1623 or 1457395_._3_._peg_._1623.
- 8 Isopentenyldiphosphate + Farnesyldiphosphate <=> 8 PPi + 8 H+ + Bactoprenyl diphosphate in the cytosol. Undecaprenyl diphosphate synthase (EC 2.5.1.31), encoded by 1457395_._3_._peg_._2147.
- 2 NAD + CoA + Mevalonic acid <=> 2 NADH + 2 H+ + HMG-CoA in the cytosol. (R)-Mevalonate:NAD+ oxidoreductase (CoA-acetylating) (EC 1.1.1.88), encoded by 1457395_._3_._peg_._1185.